# Folate biosynthesis - Brachyspira pilosicoli B2904
KEGG pathway bpj00790
Organism: Brachyspira pilosicoli B2904 (Prokaryotes > Bacteria > Spirochaetota > Brachyspira)
The steps and any description are KEGG's general ones. This genome's genes are matched to them by orthology.
Class: Metabolism > Metabolism of cofactors and vitamins

Molybdenum cofactor biosynthesis, GTP => molybdenum cofactor (module M00880, partly present):
(1) GTP => (8S)-3',8-Cyclo-7,8-dihydroguanosine 5'-triphosphate. GTP + S-Adenosyl-L-methionine + Reduced acceptor <=> (8S)-3',8-Cyclo-7,8-dihydroguanosine 5'-triphosphate + 5'-Deoxyadenosine + L-Methionine + Acceptor (R09394, EC 4.1.99.22). Catalysed by GTP 3',8-cyclase: moaA (B2904_orf1451).
(2) (8S)-3',8-Cyclo-7,8-dihydroguanosine 5'-triphosphate => Precursor Z. (8S)-3',8-Cyclo-7,8-dihydroguanosine 5'-triphosphate + H2O <=> Precursor Z + Diphosphate (R11372, EC 4.6.1.17). Catalysed by cyclic pyranopterin monophosphate synthase: moaC (B2904_orf1450).
(3) Precursor Z => Molybdopterin. Reaction R09395. No gene is listed for this step.
(4) Molybdopterin => Adenylated molybdopterin. ATP + Molybdopterin <=> Diphosphate + Adenylated molybdopterin (R09726, EC 2.7.7.75). Catalysed by molybdopterin adenylyltransferase: B2904_orf1457.
(5) Adenylated molybdopterin => Molybdoenzyme molybdenum cofactor. Adenylated molybdopterin + Molybdate <=> Molybdoenzyme molybdenum cofactor + AMP + H2O (R09735, EC 2.10.1.1). Catalysed by molybdopterin molybdotransferase: moeA (B2904_orf1452).

Further reactions:
- 7,8-Dihydroneopterin 3'-triphosphate => 7,8-Dihydroneopterin. 7,8-Dihydroneopterin 3'-triphosphate + 3 H2O <=> 7,8-Dihydroneopterin + 3 Orthophosphate (R04620, EC 3.1.3.1). Catalysed by alkaline phosphatase: B2904_orf2067.
- Dihydropteroate => Dihydrofolate. ATP + Dihydropteroate + L-Glutamate <=> ADP + Orthophosphate + Dihydrofolate (R02237, EC 6.3.2.12, 6.3.2.17). Catalysed by dihydrofolate synthase / folylpolyglutamate synthase: folC (B2904_orf744).
- Dihydrofolate <=> Tetrahydrofolate. Tetrahydrofolate + NAD+ <=> Dihydrofolate + NADH + H+ (R00936, EC 1.5.1.3). Catalysed by dihydrofolate reductase: folA (B2904_orf1126).
- Dihydrofolate <=> Tetrahydrofolate. Tetrahydrofolate + NADP+ <=> Dihydrofolate + NADPH + H+ (R00939, EC 1.5.1.3). Catalysed by dihydrofolate reductase: folA.
- GTP => 2,5-Diamino-6-(5-phospho-D-ribosylamino)pyrimidin-4(3H)-one. GTP + 4 H2O <=> Formate + 2,5-Diamino-6-(5-phospho-D-ribosylamino)pyrimidin-4(3H)-one + 2 Orthophosphate (R00425, EC 3.5.4.25). Catalysed by 3,4-dihydroxy 2-butanone 4-phosphate synthase / GTP cyclohydrolase II: ribAB (B2904_orf2511).
- Dihydrofolate <=> Folate. Dihydrofolate + NAD+ <=> Folate + NADH + H+ (R02235, EC 1.5.1.3). Catalysed by dihydrofolate reductase: folA.
- Folate => Tetrahydrofolate. Tetrahydrofolate + 2 NAD+ <=> Folate + 2 NADH + 2 H+ (R00937, EC 1.5.1.3). Catalysed by dihydrofolate reductase: folA.
- Tetrahydrofolate <=> THF-L-glutamate. ATP + Tetrahydrofolate + L-Glutamate <=> ADP + Orthophosphate + THF-L-glutamate (R00942, EC 6.3.2.17). Catalysed by dihydrofolate synthase / folylpolyglutamate synthase: folC.
- Folate => Tetrahydrofolate. Tetrahydrofolate + 2 NADP+ <=> Folate + 2 NADPH + 2 H+ (R00940, EC 1.5.1.3). Catalysed by dihydrofolate reductase: folA.
- Dihydrofolate <=> Folate. Dihydrofolate + NADP+ <=> Folate + NADPH + H+ (R02236, EC 1.5.1.3). Catalysed by dihydrofolate reductase: folA.
- 7,8-Dihydrobiopterin => Tetrahydrobiopterin. Tetrahydrobiopterin + NADP+ <=> 7,8-Dihydrobiopterin + NADPH + H+ (R11765, EC 1.5.1.3). Catalysed by dihydrofolate reductase: folA.
- THF-polyglutamate <=> THF-polyglutamate. ATP + THF-polyglutamate(n) + L-Glutamate <=> ADP + Orthophosphate + THF-polyglutamate(n+1) (R04241, EC 6.3.2.17). Catalysed by dihydrofolate synthase / folylpolyglutamate synthase: folC.
